The Consensus Genome-Scale Metabolic Model of Yeast (hongzhonglu/digital_cell_course): Transport [c, mm]
Organism: Saccharomyces cerevisiae S288C
14 reactions.

reaction | equation | compartment | EC | gene rule | PMID
r_3668: H2O transport, cytoplasm-mitochondrial membrane | H2O [cytoplasm] <=> H2O [mitochondrial membrane] | several | - | - | -
r_3669: carbon dioxide transport, cytoplasm-mitochondrial membrane | CO2 [cytoplasm] <=> CO2 [mitochondrial membrane] | several | - | - | -
r_3670: palmitoleoyl-CoA transport, cytoplasm-mitochondrial membrane | palmitoleoyl-CoA(4-) [cytoplasm] <=> palmitoleoyl-CoA(4-) [mitochondrial membrane] | several | - | - | -
r_3671: oleoyl-CoA transport, cytoplasm-mitochondrial membrane | oleoyl-CoA [cytoplasm] <=> oleoyl-CoA [mitochondrial membrane] | several | - | - | -
r_3672: diglyceride (1-16:0, 2-16:1) transport, mitochondrial membrane-cytoplasm | diglyceride (1-16:0, 2-16:1) [mitochondrial membrane] <=> diglyceride (1-16:0, 2-16:1) [cytoplasm] | several | - | - | -
r_3673: diglyceride (1-16:1, 2-16:1) transport, mitochondrial membrane-cytoplasm | diglyceride (1-16:1, 2-16:1) [mitochondrial membrane] <=> diglyceride (1-16:1, 2-16:1) [cytoplasm] | several | - | - | -
r_3674: diglyceride (1-18:0, 2-16:1) transport, mitochondrial membrane-cytoplasm | diglyceride (1-18:0, 2-16:1) [mitochondrial membrane] <=> diglyceride (1-18:0, 2-16:1) [cytoplasm] | several | - | - | -
r_3675: diglyceride (1-18:1, 2-16:1) transport, mitochondrial membrane-cytoplasm | diglyceride (1-18:1, 2-16:1) [mitochondrial membrane] <=> diglyceride (1-18:1, 2-16:1) [cytoplasm] | several | - | - | -
r_3676: diglyceride (1-16:0, 2-18:1) transport, mitochondrial membrane-cytoplasm | diglyceride (1-16:0, 2-18:1) [mitochondrial membrane] <=> diglyceride (1-16:0, 2-18:1) [cytoplasm] | several | - | - | -
r_3677: diglyceride (1-16:1, 2-18:1) transport, mitochondrial membrane-cytoplasm | diglyceride (1-16:1, 2-18:1) [mitochondrial membrane] <=> diglyceride (1-16:1, 2-18:1) [cytoplasm] | several | - | - | -
r_3678: palmitate transport, mitochondrial membrane-cytoplasm | palmitate [mitochondrial membrane] <=> palmitate [cytoplasm] | several | - | - | -
r_3679: stearate transport, mitochondrial membrane-cytoplasm | stearate [mitochondrial membrane] <=> stearate [cytoplasm] | several | - | - | -
r_4060: phosphatidylglycerol transport | phosphatidylglycerol backbone [mitochondrial membrane] => phosphatidylglycerol backbone [cytoplasm] | several | - | - | -
r_4061: cardiolipin transport | cardiolipin backbone [mitochondrial membrane] => cardiolipin backbone [cytoplasm] | several | - | - | -